Purine metabolism in Aliivibrio wodanis
Subsystem of KBase model GCF_000953695.1, a genome-scale metabolic model of Aliivibrio wodanis. It holds 59 reactions and 46 genes.
The model file names no subsystems; reactions are grouped by the subsystem or pathway that their identifiers have in BiGG, VMH, KEGG or MetaCyc, so a group may be only a fragment of its pathway.

1. ATP:AMP phosphotransferase (rxn00097_c0), EC 2.7.4.3
   ATP + AMP + H+ ⇌ 2 ADP  (cytosol)
   Genes: AWOD_RS04010
   KEGG R00127

2. 1-(5-Phospho-D-ribosyl)-5-amino-4-imidazolecarboxylate carboxy-lyase (rxn02938_c0), EC 4.1.1.21
   H+ + 5'-Phosphoribosyl-4-carboxy-5-aminoimidazole → CO2 + AIR  (cytosol)
   Genes: (AWOD_RS13510 and AWOD_RS06925 and purE [AWOD_RS13505]) or (AWOD_RS13510 and AWOD_RS06925) or purE [AWOD_RS13505]
   KEGG R04209

3. 2-(Formamido)-N1-(5-phosphoribosyl)acetamidine cyclo-ligase (ADP-forming) (rxn02937_c0), EC 6.3.3.1
   ATP + 5'-Phosphoribosylformylglycinamidine ⇌ ADP + Phosphate + H+ + AIR  (cytosol)
   Genes: AWOD_RS10570
   KEGG R04208

4. 2'-Deoxyguanosine 5'-monophosphate phosphohydrolase (rxn01445_c0), EC 3.1.3.5
   H2O + dGMP → Phosphate + Deoxyguanosine  (cytosol)
   Genes: AWOD_RS04995 and AWOD_RS08215 and ushA [AWOD_RS03945] and ushA [AWOD_RS20005] and AWOD_RS15830
   KEGG R01968

5. Deoxyguanosine:orthophosphate ribosyltransferase (rxn01446_c0), EC 2.4.2.1, 2.4.2.4
   Phosphate + Deoxyguanosine ⇌ Guanine + deoxyribose-1-phosphate  (cytosol)
   Genes: deoD [AWOD_RS02600] and deoD [AWOD_RS15860]
   KEGG R01969

6. guanosine:phosphate alpha-D-ribosyltransferase (rxn01548_c0), EC 2.4.2.1, 2.4.2.15
   Phosphate + Guanosine ⇌ Guanine + Ribose 1-phosphate  (cytosol)
   Genes: deoD [AWOD_RS02600] and deoD [AWOD_RS15860]
   KEGG R02147

7. GMP:diphosphate 5-phospho-alpha-D-ribosyltransferase (rxn00915_c0), EC 2.4.2.22, 2.4.2.7, 2.4.2.8
   PRPP + Guanine → PPi + H+ + GMP  (cytosol)
   Genes: (hpt [AWOD_RS02130] and AWOD_RS13905) or AWOD_RS03705
   KEGG R01229

8. inosine-5'-phosphate:NADP+ oxidoreductase (aminating) (rxn00837_c0), EC 1.6.6.8, 1.7.1.7
   NADPH + 2 H+ + GMP → NADP + NH3 + IMP  (cytosol)
   Genes: AWOD_RS16005
   KEGG R01134

9. IMP:L-aspartate ligase (GDP-forming) (rxn00838_c0), EC 6.3.4.4
   GTP + L-Aspartate + IMP → Phosphate + GDP + 2 H+ + Adenylosuccinate  (cytosol)
   Genes: AWOD_RS05495 and AWOD_RS01430
   KEGG R01135

10. N6-(1,2-dicarboxyethyl)AMP AMP-lyase (fumarate-forming) (rxn00800_c0), EC 4.3.2.2
   Adenylosuccinate ⇌ AMP + Fumarate  (cytosol)
   Genes: AWOD_RS09855
   KEGG R01083

11. 1-(5'-Phosphoribosyl)-5-amino-4-(N-succinocarboxamide)-imidazole AMP-lyase (rxn03136_c0), EC 4.3.2.2
   SAICAR ⇌ H+ + Fumarate + AICAR  (cytosol)
   Genes: AWOD_RS09855
   KEGG R04559

12. 10-Formyltetrahydrofolate:5'-phosphoribosyl-5-amino-4-imidazolecarboxamide formyltransferase (rxn03137_c0), EC 2.1.2.3
   10-Formyltetrahydrofolate + AICAR ⇌ Tetrahydrofolate + FAICAR  (cytosol)
   Genes: purH [AWOD_RS12860]
   KEGG R04560

13. 10-Formyltetrahydrofolate:5'-phosphoribosylglycinamide formyltransferase (rxn03004_c0), EC 2.1.2.2
   10-Formyltetrahydrofolate + GAR ⇌ H+ + Tetrahydrofolate + N-Formyl-GAR  (cytosol)
   Genes: AWOD_RS10575
   KEGG R04325

14. 5'-Phosphoribosylformylglycinamide:L-glutamine amido-ligase (ADP-forming) (rxn03084_c0), EC 6.3.5.3
   H2O + ATP + L-Glutamine + N-Formyl-GAR → ADP + Phosphate + L-Glutamate + H+ + 5'-Phosphoribosylformylglycinamidine  (cytosol)
   Genes: AWOD_RS03320
   KEGG R04463

15. IMP 1,2-hydrolase (decyclizing) (rxn00832_c0), EC 2.1.2.3, 3.5.4.10
   H2O + IMP ⇌ FAICAR  (cytosol)
   Genes: purH [AWOD_RS12860]
   KEGG R01127

16. Inosine 5'-monophosphate phosphohydrolase (rxn00831_c0), EC 3.1.3.5, 3.1.3.99
   H2O + IMP → Phosphate + Inosine  (cytosol)
   Genes: AWOD_RS04995 and AWOD_RS08215 and ushA [AWOD_RS03945] and ushA [AWOD_RS20005] and AWOD_RS15830
   KEGG R01126

17. inosine:phosphate alpha-D-ribosyltransferase (rxn01358_c0), EC 2.4.2.1, 2.4.2.15
   Phosphate + Inosine ⇌ HYXN + Ribose 1-phosphate  (cytosol)
   Genes: deoD [AWOD_RS15860] and deoD [AWOD_RS02600]
   KEGG R01863

18. IMP:diphosphate phospho-D-ribosyltransferase (rxn00836_c0), EC 2.4.2.8
   PRPP + HYXN → PPi + H+ + IMP  (cytosol)
   Genes: hpt [AWOD_RS02130] and AWOD_RS13905
   KEGG R01132

19. IMP:NAD+ oxidoreductase (rxn00834_c0), EC 1.1.1.205
   H2O + NAD + IMP ⇌ NADH + H+ + XMP  (cytosol)
   Genes: AWOD_RS03230
   KEGG R01130

20. Xanthosine 5'-phosphate phosphohydrolase (rxn01961_c0), EC 3.1.3.5
   H2O + XMP → Phosphate + Xanthosine  (cytosol)
   Genes: AWOD_RS04995 and AWOD_RS08215 and ushA [AWOD_RS03945] and ushA [AWOD_RS20005] and AWOD_RS15830
   KEGG R02719

21. Xanthosine:orthophosphate ribosyltransferase (rxn01649_c0), EC 2.4.2.-, 2.4.2.1
   Phosphate + Xanthosine ⇌ XAN + Ribose 1-phosphate  (cytosol)
   Genes: deoD [AWOD_RS15860] and deoD [AWOD_RS02600]
   KEGG R02297

22. XMP:pyrophosphate phosphoribosyltransferase (rxn01544_c0), EC 2.4.2.22, 2.4.2.8
   PRPP + XAN → PPi + H+ + XMP  (cytosol)
   Genes: (hpt [AWOD_RS02130] and AWOD_RS13905) or AWOD_RS03705
   KEGG R02142

23. Xanthosine-5'-phosphate:L-glutamine amido-ligase (AMP-forming) (rxn00917_c0), EC 6.3.5.2
   H2O + ATP + L-Glutamine + XMP → PPi + AMP + L-Glutamate + 3 H+ + GMP  (cytosol)
   KEGG R01231

24. Guanosine 5'-monophosphate phosphohydrolase (rxn00913_c0), EC 3.1.3.5
   H2O + GMP → Phosphate + Guanosine  (cytosol)
   Genes: AWOD_RS04995 and AWOD_RS08215 and ushA [AWOD_RS03945] and ushA [AWOD_RS20005] and AWOD_RS15830
   KEGG R01227

25. ATP:guanosine 5'-phosphotransferase (rxn00914_c0), EC 2.7.1.73
   ATP + Guanosine ⇌ ADP + H+ + GMP  (cytosol)
   Genes: AWOD_RS04675 and AWOD_RS16000
   KEGG R01228

26. ATP:GMP phosphotransferase (rxn00239_c0), EC 2.7.4.8
   ATP + H+ + GMP ⇌ ADP + GDP  (cytosol)
   Genes: AWOD_RS00530
   KEGG R00332

27. Adenosine:phosphate alpha-D-ribosyltransferase (rxn01138_c0), EC 2.4.2.1
   Phosphate + Adenosine ⇌ Adenine + Ribose 1-phosphate  (cytosol)
   Genes: deoD [AWOD_RS15860] and deoD [AWOD_RS02600]
   KEGG R01561

28. AMP:diphosphate phospho-D-ribosyltransferase (rxn00139_c0), EC 2.4.2.7, 2.4.2.8
   PRPP + Adenine → PPi + AMP + H+  (cytosol)
   Genes: AWOD_RS09345
   KEGG R00190

29. Deoxyadenosine:orthophosphate ribosyltransferase (rxn01859_c0), EC 2.4.2.1
   Phosphate + Deoxyadenosine ⇌ Adenine + deoxyribose-1-phosphate  (cytosol)
   Genes: deoD [AWOD_RS15860] and deoD [AWOD_RS02600]
   KEGG R02557

30. Deoxyinosine:orthophosphate ribosyltransferase (rxn01985_c0), EC 2.4.2.1, 2.4.2.4
   Phosphate + Deoxyinosine ⇌ HYXN + deoxyribose-1-phosphate  (cytosol)
   Genes: deoD [AWOD_RS15860] and deoD [AWOD_RS02600]
   KEGG R02748

31. ATP:inosine 5'-phosphotransferase (rxn00835_c0), EC 2.7.1.73
   ATP + Inosine ⇌ ADP + H+ + IMP  (cytosol)
   Genes: AWOD_RS04675 and AWOD_RS16000
   KEGG R01131

32. 2'-Deoxyguanosine 5'-triphosphate:oxydized-thioredoxin 2'-oxidoreductase (rxn05234_c0), EC 1.17.4.2
   GTP + trdrd → H2O + dGTP + trdox  (cytosol)
   Genes: AWOD_RS15200
   KEGG R02020

33. ATP:dGDP phosphotransferase (rxn01353_c0), EC 2.7.4.6
   ATP + dGDP ⇌ ADP + dGTP  (cytosol)
   Genes: AWOD_RS03170
   KEGG R01857

34. rxn04457 (rxn04457_c0)
   5-Hydroxy-2-oxo-4-ureido-2,5-dihydro-1H-imidazole-5-carboxylate → CO2 + (R)-Allantoin  (cytosol)
   KEGG R06605

35. 5-phosphoribosylamine:diphosphate phospho-alpha-D-ribosyltransferase (glutamate-amidating) (rxn00790_c0), EC 2.4.2.14
   H2O + L-Glutamine + PRPP → PPi + L-Glutamate + H+ + 5-Phosphoribosylamine  (cytosol)
   Genes: AWOD_RS09365
   KEGG R01072

36. 5-Phospho-D-ribosylamine:glycine ligase (ADP-forming) (rxn02895_c0), EC 6.3.4.13
   ATP + Glycine + 5-Phosphoribosylamine → ADP + Phosphate + H+ + GAR  (cytosol)
   Genes: AWOD_RS12865
   KEGG R04144

37. ATP:GDP phosphotransferase (rxn00237_c0), EC 2.7.4.6
   ATP + GDP ⇌ ADP + GTP  (cytosol)
   Genes: AWOD_RS03170
   KEGG R00330

38. Adenosine 5'-monophosphate phosphohydrolase (rxn00132_c0), EC 3.1.3.5
   H2O + AMP → Phosphate + Adenosine  (cytosol)
   Genes: AWOD_RS04995 and AWOD_RS08215 and ushA [AWOD_RS03945] and ushA [AWOD_RS20005] and AWOD_RS15830
   KEGG R00183

39. Adenosine aminohydrolase (rxn01137_c0), EC 3.5.4.4
   H2O + H+ + Adenosine → NH3 + Inosine  (cytosol)
   Genes: AWOD_RS00465
   KEGG R01560

40. P1,P4-bis(5'-adenosyl)-tetraphosphate nucleotidebisphosphohydrolase (rxn00095_c0), EC 3.6.1.41
   H2O + AppppA → 2 ADP  (cytosol)
   Genes: AWOD_RS12380
   KEGG R00125

41. ATP:(d)GMP phosphotransferase (rxn01509_c0), EC 2.7.4.12, 2.7.4.8
   ATP + H+ + dGMP ⇌ ADP + dGDP  (cytosol)
   Genes: AWOD_RS00530
   KEGG R02090

42. 1-(5-Phosphoribosyl)-5-amino-4-carboxyimidazole:L-aspartate ligase (ADP-forming) (rxn03147_c0), EC 6.3.2.6
   ATP + L-Aspartate + 5'-Phosphoribosyl-4-carboxy-5-aminoimidazole → ADP + Phosphate + H+ + SAICAR  (cytosol)
   Genes: AWOD_RS08150
   KEGG R04591

43. ATP:IDP phosphotransferase (rxn00515_c0), EC 2.7.4.6
   ATP + IDP ⇌ ADP + ITP  (cytosol)
   Genes: AWOD_RS03170
   KEGG R00722

44. ADPribose ribophosphohydrolase (rxn00775_c0), EC 3.6.1.-, 3.6.1.13, 3.6.1.21
   H2O + ADPribose → AMP + 2 H+ + ribose-5-phosphate  (cytosol)
   Genes: AWOD_RS01870
   KEGG R01054_C00117xC03736

45. 2'-Deoxyadenosine 5'-diphosphate:oxidized-thioredoxin 2'-oxidoreductase (rxn05231_c0), EC 1.17.4.1
   ADP + trdrd → H2O + dADP + trdox  (cytosol)
   Genes: AWOD_RS07805 or AWOD_RS07800
   KEGG R02017

46. ATP:dAMP phosphotransferase (rxn01127_c0), EC 2.7.4.11, 2.7.4.3
   ATP + H+ + dAMP ⇌ ADP + dADP  (cytosol)
   Genes: AWOD_RS04010
   KEGG R01547

47. ATP:dADP phosphotransferase (rxn00839_c0), EC 2.7.4.6
   ATP + dADP ⇌ ADP + dATP  (cytosol)
   Genes: AWOD_RS03170
   KEGG R01137

48. ATP:sulfate adenylyltransferase (rxn00379_c0), EC 2.7.7.4
   ATP + Sulfate ⇌ PPi + APS  (cytosol)
   Genes: (AWOD_RS12170 and AWOD_RS01125) or (AWOD_RS01140 and AWOD_RS12165)
   KEGG R00529

49. ATP:adenylylsulfate 3'-phosphotransferase (rxn00361_c0), EC 2.7.1.25
   ATP + APS ⇌ ADP + 3-phosphoadenylylsulfate + H+  (cytosol)
   Genes: cysC [AWOD_RS12155] and cysC [AWOD_RS01130]
   KEGG R00509

50. ATP:GTP 3'-diphosphotransferase (rxn00303_c0), EC 2.7.6.5
   ATP + GTP ⇌ AMP + 2 H+ + Guanosine 5'-triphosphate,3'-diphosphate  (cytosol)
   Genes: AWOD_RS11135 or AWOD_RS00520
   KEGG R00429

51. Guanosine 3'-diphosphate 5'-triphosphate 5'-phosphohydrolase (rxn02449_c0), EC 3.6.1.11, 3.6.1.40
   H2O + Guanosine 5'-triphosphate,3'-diphosphate → Phosphate + H+ + Guanosine 3',5'-bis(diphosphate)  (cytosol)
   Genes: AWOD_RS00290
   KEGG R03409

52. guanosine-3',5'-bis(diphosphate) 3'-diphosphohydrolase (rxn00242_c0), EC 3.1.7.2
   H2O + Guanosine 3',5'-bis(diphosphate) → PPi + GDP  (cytosol)
   Genes: AWOD_RS00520 and AWOD_RS11135
   KEGG R00336

53. ATP diphosphate-lyase (cyclizing; 3',5'-cyclic-AMP-forming) (rxn00065_c0), EC 4.6.1.1
   ATP → PPi + H+ + cAMP  (cytosol)
   Genes: (AWOD_RS01840 and AWOD_RS00350) or (AWOD_RS01840 and AWOD_RS00350)
   KEGG R00089

54. 2',3'-Cyclic AMP 3'-nucleotidohydrolase (rxn02521_c0), EC 3.1.4.16
   H2O + 2',3'-Cyclic AMP → H+ + 3'-AMP  (cytosol)
   Genes: cpdB [AWOD_RS12180] and AWOD_RS08215
   KEGG R03537

55. 2',3'-Cyclic GMP 3'-nucleotidohydrolase (rxn03483_c0), EC 3.1.4.16
   H2O + 2',3'-Cyclic GMP → H+ + Gp  (cytosol)
   Genes: cpdB [AWOD_RS12180] and AWOD_RS08215
   KEGG R05135

56. 2'-Deoxyadenosine 5'-monophosphate phosphohydrolase (rxn01507_c0), EC 3.1.3.5
   H2O + dAMP → Phosphate + Deoxyadenosine  (cytosol)
   Genes: AWOD_RS04995 and AWOD_RS08215 and ushA [AWOD_RS03945] and ushA [AWOD_RS20005] and AWOD_RS15830
   KEGG R02088

57. Deoxyadenosine aminohydrolase (rxn01858_c0), EC 3.5.4.4
   H2O + H+ + Deoxyadenosine → NH3 + Deoxyinosine  (cytosol)
   Genes: AWOD_RS00465
   KEGG R02556

58. 2'-Deoxyguanosine 5'-diphosphate:oxidized-thioredoxin 2'-oxidoreductase (rxn05233_c0), EC 1.17.4.1
   GDP + trdrd → H2O + dGDP + trdox  (cytosol)
   Genes: AWOD_RS07805 or AWOD_RS07800
   KEGG R02019

59. 2'-Deoxyadenosine 5'-triphosphate:oxydized-thioredoxin 2'-oxidoreductase (rxn05232_c0), EC 1.17.4.2
   ATP + trdrd → H2O + dATP + trdox  (cytosol)
   Genes: AWOD_RS15200
   KEGG R02014

Genes: hpt, AWOD_RS13905, deoD, AWOD_RS09855, cysC, AWOD_RS00520, AWOD_RS11135, AWOD_RS16005, AWOD_RS04010, AWOD_RS04995, AWOD_RS08215, ushA, AWOD_RS15830, AWOD_RS13510, AWOD_RS06925, purE, AWOD_RS15200, AWOD_RS00290, AWOD_RS09345, AWOD_RS09365, AWOD_RS03170, AWOD_RS05495, AWOD_RS01430, AWOD_RS12380, AWOD_RS00530, AWOD_RS03705, AWOD_RS08150, purH, AWOD_RS01870, AWOD_RS12865, AWOD_RS07805, AWOD_RS07800, AWOD_RS12170, AWOD_RS01125, AWOD_RS01140, AWOD_RS12165, AWOD_RS04675, AWOD_RS16000, AWOD_RS01840, AWOD_RS00350, AWOD_RS10570, cpdB, AWOD_RS03230, AWOD_RS03320, AWOD_RS10575, AWOD_RS00465